Cardiolipin Biosynthesis CL(8:0/10:0/11:0/15:0) (SMP0304153)

Organism: Mus musculus
Category: Metabolite Pathway / Metabolic

Description
Cardiolipin (CL) is an important component of the inner mitochondrial membrane where it constitutes about 20% of the total lipid composition. It is essential for the optimal function of numerous enzymes that are involved in mitochondrial energy metabolism (Wikipedia). Cardiolipin biosynthesis occurs mainly in the mitochondria, but there also exists an alternative synthesis route for CDP-diacylglycerol that takes place in the endoplasmic reticulum. This second route may supplement this pathway. All membrane-localized enzymes are coloured dark green in the image. First, dihydroxyacetone phosphate (or glycerone phosphate) from glycolysis is used by the cytosolic enzyme glycerol-3-phosphate dehydrogenase [NAD(+)] to synthesize sn-glycerol 3-phosphate. Second, the mitochondrial outer membrane enzyme glycerol-3-phosphate acyltransferase esterifies an acyl-group to the sn-1 position of sn-glycerol 3-phosphate to form 1-acyl-sn-glycerol 3-phosphate (lysophosphatidic acid or LPA). Third, the enzyme 1-acyl-sn-glycerol-3-phosphate acyltransferase converts LPA into phosphatidic acid (PA or 1,2-diacyl-sn-glycerol 3-phosphate) by esterifying an acyl-group to the sn-2 position of the glycerol backbone. PA is then transferred to the inner mitochondrial membrane to continue cardiolipin synthesis. Fourth, magnesium-dependent phosphatidate cytidylyltransferase catalyzes the conversion of PA into CDP-diacylglycerol. Fifth, CDP-diacylglycerol--glycerol-3-phosphate 3-phosphatidyltransferase synthesizes phosphatidylglycerophosphate (PGP). Sixth, phosphatidylglycerophosphatase and protein-tyrosine phosphatase dephosphorylates PGP to form phosphatidylglycerol (PG). Last, cardiolipin synthase catalyzes the synthesis of cardiolipin by transferring a phosphatidyl group from a second CDP-diacylglycerol to PG. It requires a divalent metal cation cofactor.

References
PMID 3027100, PMID 3755721, PMID 3015943, PMID 1721057, PMID 16682971, PMID 16141072